# Biosynthesis of secondary metabolites - Flavobacterium nackdongense (part 2 of 2)
KEGG pathway fnk01110
Organism: Flavobacterium nackdongense (Prokaryotes > Bacteria > Bacteroidota > Flavobacterium)
Genes are placed on KEGG's reference pathway by orthology. The organism may not use every step.

Further reactions:
- Indoleglycerol phosphate <=> Indole. Indoleglycerol phosphate <=> Indole + D-Glyceraldehyde 3-phosphate (R02340, EC 4.2.1.20). Catalysed by tryptophan synthase alpha chain: E1750_04485; tryptophan synthase beta chain: trpB.
- L-Methionine <=> S-Adenosyl-L-methionine. Orthophosphate + Diphosphate + S-Adenosyl-L-methionine <=> ATP + L-Methionine + H2O (R00177, EC 2.5.1.6). Catalysed by S-adenosylmethionine synthetase: E1750_12985.
- alpha-Carotene <=> Zeinoxanthin. alpha-Carotene + 2 Reduced ferredoxin + H+ + Oxygen <=> Zeinoxanthin + 2 Oxidized ferredoxin + H2O (R07530, EC 1.14.15.24). Catalysed by beta-carotene 3-hydroxylase: E1750_06750.
- Canthaxanthin <=> Phoenicoxanthin. Canthaxanthin + 2 Reduced ferredoxin + H+ + Oxygen <=> Phoenicoxanthin + 2 Oxidized ferredoxin + H2O (R07568, EC 1.14.15.24). Catalysed by beta-carotene 3-hydroxylase: E1750_06750.
- Phoenicoxanthin <=> Astaxanthin. Phoenicoxanthin + 2 Reduced ferredoxin + H+ + Oxygen <=> Astaxanthin + 2 Oxidized ferredoxin + H2O (R07572, EC 1.14.15.24). Catalysed by beta-carotene 3-hydroxylase: E1750_06750.
- L-Arogenate <=> L-Phenylalanine. L-Arogenate <=> L-Phenylalanine + H2O + CO2 (R00691, EC 4.2.1.51). Catalysed by prephenate dehydratase: E1750_07790.
- trans,trans-Farnesyl diphosphate <=> di-trans,poly-cis-Undecaprenyl diphosphate. trans,trans-Farnesyl diphosphate + 8 Isopentenyl diphosphate <=> di-trans,poly-cis-Undecaprenyl diphosphate + 8 Diphosphate (R06447, EC 2.5.1.31). Catalysed by undecaprenyl diphosphate synthase: E1750_08485.
- trans,trans-Farnesyl diphosphate <=> all-trans-Octaprenyl diphosphate. trans,trans-Farnesyl diphosphate + 5 Isopentenyl diphosphate <=> all-trans-Octaprenyl diphosphate + 5 Diphosphate (R09248, EC 2.5.1.90). Catalysed by octaprenyl-diphosphate synthase: E1750_08255.
- Acyl-carrier protein + Malonyl-CoA <=> Malonyl-[acyl-carrier protein]. Malonyl-CoA + Acyl-carrier protein <=> CoA + Malonyl-[acyl-carrier protein] (R01626, EC 2.3.1.39). Catalysed by [acyl-carrier-protein] S-malonyltransferase: fabD (E1750_13125).
- Acetyl-CoA <=> Malonyl-CoA. ATP + Acetyl-CoA + HCO3- <=> ADP + Orthophosphate + Malonyl-CoA (R00742, EC 6.4.1.2). Catalysed by acetyl-CoA carboxylase, biotin carboxylase subunit: accC (E1750_05675), accC (E1750_09825); acetyl-CoA carboxylase carboxyl transferase subunit alpha: E1750_15595; acetyl-CoA carboxylase carboxyl transferase subunit beta: accD (E1750_08725); acetyl-CoA carboxylase biotin carboxyl carrier protein: accB (E1750_09820).
- Acetaldehyde <=> Acetate. Acetaldehyde + NAD+ + H2O <=> Acetate + NADH + H+ (R00710, EC 1.2.1.3). Catalysed by aldehyde dehydrogenase (NAD+): E1750_02705.
- Acetate <=> Acetyl-CoA. ATP + Acetate + CoA <=> AMP + Diphosphate + Acetyl-CoA (R00235, EC 6.2.1.1). Catalysed by acetyl-CoA synthetase: acs (E1750_08905).
- Propanoyl-CoA + Acetyl-CoA <=> 2-Methylacetoacetyl-CoA. Propanoyl-CoA + Acetyl-CoA <=> CoA + 2-Methylacetoacetyl-CoA (R00927, EC 2.3.1.16). Catalysed by acetyl-CoA acyltransferase: E1750_01685.
- cis-beta-D-Glucosyl-2-hydroxycinnamate <=> cis-2-Hydroxycinnamate. cis-beta-D-Glucosyl-2-hydroxycinnamate + H2O <=> cis-2-Hydroxycinnamate + D-Glucose (R04998, EC 3.2.1.21). Catalysed by beta-glucosidase: E1750_10345, E1750_12255, bglX (E1750_16640), E1750_16920, E1750_17010, E1750_17015, E1750_17025, E1750_17160.
- Malonyl-CoA <=> Dodecanoyl-[acyl-carrier protein]. Malonyl-CoA + Acetyl-CoA <=> Dodecanoyl-[acyl-carrier protein] (R11671). Catalysed by 3-oxoacyl-[acyl-carrier protein] reductase: fabG (E1750_01625); [acyl-carrier-protein] S-malonyltransferase: fabD.
- L-Aspartate <=> Oxaloacetate. L-Aspartate + 2-Oxoglutarate <=> Oxaloacetate + L-Glutamate (R00355, EC 2.6.1.1). Catalysed by aspartate aminotransferase: E1750_13165, E1750_15200.
- Oxaloacetate <=> Phosphoenolpyruvate. ATP + Oxaloacetate <=> ADP + Phosphoenolpyruvate + CO2 (R00341, EC 4.1.1.49). Catalysed by phosphoenolpyruvate carboxykinase (ATP): pckA (E1750_02245).
- Phosphoenolpyruvate + Glycerone <=> Pyruvate + Glycerone phosphate (R01012, EC 2.7.1.121). Catalysed by phosphoenolpyruvate---glycerone phosphotransferase subunit DhaK: E1750_17375.
- Pyruvate <=> Phosphoenolpyruvate. ATP + Pyruvate <=> ADP + Phosphoenolpyruvate (R00200, EC 2.7.1.40). Catalysed by pyruvate kinase: E1750_00790, pyk (E1750_11835).
- Pyruvate <=> Acetyl-CoA. Pyruvate + CoA + NAD+ <=> Acetyl-CoA + CO2 + NADH + H+ (R00209, EC 1.2.1.104). Catalysed by pyruvate dehydrogenase E1 component subunit alpha: pdhA (E1750_07560); pyruvate dehydrogenase E1 component subunit beta: E1750_08650; dihydrolipoyl dehydrogenase: lpdA; pyruvate dehydrogenase E2 component (dihydrolipoyllysine-residue acetyltransferase): E1750_07565.
- Pyruvate <=> Acetyl-CoA. 2 Reduced ferredoxin + Acetyl-CoA + CO2 + 2 H+ <=> 2 Oxidized ferredoxin + Pyruvate + CoA (R01196, EC 1.2.7.1, 1.2.7.11). Catalysed by 2-oxoglutarate/2-oxoacid ferredoxin oxidoreductase subunit alpha: E1750_15765, vorB (E1750_16615); 2-oxoglutarate/2-oxoacid ferredoxin oxidoreductase subunit beta: E1750_15760, E1750_16620; pyruvate-ferredoxin/flavodoxin oxidoreductase: nifJ (E1750_15775).
- Sinapyl alcohol <=> Syringyl lignin (R03919, EC 1.11.1.21). Catalysed by catalase-peroxidase: katG (E1750_00200).
- L-Tyrosine <=> 3-(4-Hydroxyphenyl)pyruvate. L-Tyrosine + 2-Oxoglutarate <=> 3-(4-Hydroxyphenyl)pyruvate + L-Glutamate (R00734, EC 2.6.1.1, 2.6.1.9). Catalysed by aspartate aminotransferase: E1750_13165, E1750_15200; histidinol-phosphate aminotransferase: hisC, E1750_05440.
- L-Tyrosine <=> Tyramine. L-Tyrosine <=> Tyramine + CO2 (R00736, EC 4.1.1.25). Catalysed by tyrosine decarboxylase / aspartate 1-decarboxylase: E1750_11755.
- Coniferyl alcohol <=> Guaiacyl lignin (R02596, EC 1.11.1.21). Catalysed by catalase-peroxidase: katG.
- 4-Coumaryl alcohol <=> p-Hydroxyphenyl lignin (R04007, EC 1.11.1.21). Catalysed by catalase-peroxidase: katG.
- Dimethylallyl diphosphate <=> tRNA containing 6-isopentenyladenosine. Dimethylallyl diphosphate + tRNA adenine <=> Diphosphate + tRNA containing 6-isopentenyladenosine (R01122, EC 2.5.1.75). Catalysed by tRNA dimethylallyltransferase: miaA (E1750_00680).
- 2-Oxoglutarate <=> Succinyl-CoA. 2 Reduced ferredoxin + Succinyl-CoA + CO2 + 2 H+ <=> 2 Oxidized ferredoxin + 2-Oxoglutarate + CoA (R01197, EC 1.2.7.11, 1.2.7.3). Catalysed by 2-oxoglutarate/2-oxoacid ferredoxin oxidoreductase subunit alpha: E1750_15765, vorB; 2-oxoglutarate/2-oxoacid ferredoxin oxidoreductase subunit beta: E1750_15760, E1750_16620; 2-oxoglutarate ferredoxin oxidoreductase subunit delta: E1750_16610; 2-oxoglutarate ferredoxin oxidoreductase subunit gamma: E1750_16625.
- 2-Oxoglutarate <=> Succinyl-CoA. 2-Oxoglutarate + CoA + NAD+ <=> Succinyl-CoA + CO2 + NADH + H+ (R08549, EC 1.2.1.105). Catalysed by 2-oxoglutarate dehydrogenase E1 component: E1750_09875; dihydrolipoyl dehydrogenase: lpdA; 2-oxoglutarate dehydrogenase E2 component (dihydrolipoamide succinyltransferase): E1750_06405, odhB (E1750_09870).
- L-Glutamate <=> 2-Oxoglutarate. 2 L-Glutamate + NADP+ <=> L-Glutamine + 2-Oxoglutarate + NADPH + H+ (R00114, EC 1.4.1.13). Catalysed by glutamate synthase (NADPH) large chain: gltB (E1750_05750); glutamate synthase (NADPH) small chain: E1750_05755.
- L-Glutamate <=> L-Glutamyl 5-phosphate. ATP + L-Glutamate <=> ADP + L-Glutamyl 5-phosphate (R00239, EC 2.7.2.11). Catalysed by glutamate 5-kinase: proB (E1750_04260).
- N-Acetyl-L-glutamate <=> N-Acetyl-L-glutamate 5-phosphate. ATP + N-Acetyl-L-glutamate <=> ADP + N-Acetyl-L-glutamate 5-phosphate (R02649, EC 2.7.2.8). Catalysed by acetylglutamate kinase: argB (E1750_04270).
- Uroporphyrinogen I <=> Coproporphyrinogen I. Uroporphyrinogen I <=> Coproporphyrinogen I + 4 CO2 (R04972, EC 4.1.1.37). Catalysed by uroporphyrinogen decarboxylase: hemE.
- Protoporphyrin <=> Magnesium protoporphyrin. ATP + Protoporphyrin + Magnesium cation + H2O <=> ADP + Orthophosphate + Magnesium protoporphyrin + 2 H+ (R03877, EC 6.6.1.1). Catalysed by magnesium chelatase subunit I: E1750_03030.
- Heme <=> Heme O. Heme + H2O + trans,trans-Farnesyl diphosphate <=> Heme O + Diphosphate (R07411, EC 2.5.1.141). Catalysed by heme o synthase: cyoE (E1750_08330).
- Heme O <=> Heme A. Heme O + H2O + 2 Acceptor <=> Heme A + 2 Reduced acceptor (R07412, EC 1.17.99.9). Catalysed by heme a synthase: E1750_15850.
- 3-Phospho-D-glycerate <=> 3-Phospho-D-glyceroyl phosphate. ATP + 3-Phospho-D-glycerate <=> ADP + 3-Phospho-D-glyceroyl phosphate (R01512, EC 2.7.2.3). Catalysed by phosphoglycerate kinase: E1750_10535.
- 3-Phospho-D-glycerate <=> 3-Phosphonooxypyruvate. 3-Phospho-D-glycerate + NAD+ <=> 3-Phosphonooxypyruvate + NADH + H+ (R01513, EC 1.1.1.95). Catalysed by D-3-phosphoglycerate dehydrogenase / 2-oxoglutarate reductase: E1750_05270.
- L-Serine <=> Pyruvate. L-Serine <=> Pyruvate + Ammonia (R00220, EC 4.3.1.17). Catalysed by L-serine dehydratase: E1750_02655.
- L-Serine <=> O-Phospho-L-serine. O-Phospho-L-serine + H2O <=> L-Serine + Orthophosphate (R00582, EC 3.1.3.3). Catalysed by phosphoserine phosphatase: serB (E1750_08550).
- O-Phospho-L-serine <=> 3-Phosphonooxypyruvate. O-Phospho-L-serine + 2-Oxoglutarate <=> 3-Phosphonooxypyruvate + L-Glutamate (R04173, EC 2.6.1.52). Catalysed by phosphoserine aminotransferase: serC (E1750_05265).
- L-Serine <=> L-Cysteine. L-Serine + Hydrogen sulfide <=> L-Cysteine + H2O (R00891, EC 4.2.1.22). Catalysed by cystathionine beta-synthase: E1750_04910.
- L-Serine <=> L-Cystathionine. L-Serine + L-Homocysteine <=> L-Cystathionine + H2O (R01290, EC 4.2.1.22). Catalysed by cystathionine beta-synthase: E1750_04910.
- L-Homocysteine <=> L-Methionine. 5-Methyltetrahydrofolate + L-Homocysteine <=> Tetrahydrofolate + L-Methionine (R00946, EC 2.1.1.13). Catalysed by 5-methyltetrahydrofolate--homocysteine methyltransferase: E1750_13065, metH (E1750_13080).
- 2-(2'-Methylthio)ethylmalic acid <=> 3-(2'-Methylthio)ethylmalic acid (R08620, EC 4.2.1.170). Catalysed by 3-isopropylmalate/(R)-2-methylmalate dehydratase large subunit: leuC.
- 2-Oxo-5-methylthiopentanoic acid <=> Homomethionine. 2-Oxo-5-methylthiopentanoic acid + L-Amino acid <=> Homomethionine + 2-Oxo acid (R08622, EC 2.6.1.-). Catalysed by branched-chain amino acid aminotransferase: E1750_03600, E1750_14850.
- 2-Phospho-D-glycerate <=> Phosphoenolpyruvate. 2-Phospho-D-glycerate <=> Phosphoenolpyruvate + H2O (R00658, EC 4.2.1.11). Catalysed by enolase 1/2/3: E1750_13545.
- 2-Phospho-D-glycerate <=> 3-Phospho-D-glycerate (R01518, EC 5.4.2.12). Catalysed by 2,3-bisphosphoglycerate-independent phosphoglycerate mutase: E1750_08175.
- Ammonia <=> L-Glutamine. L-Glutamine + H2O <=> L-Glutamate + Ammonia (R00256, EC 6.3.5.5). Catalysed by carbamoyl-phosphate synthase large subunit: carB; carbamoyl-phosphate synthase small subunit: carA.
- L-Proline <=> (S)-1-Pyrroline-5-carboxylate. L-Proline + NAD+ <=> (S)-1-Pyrroline-5-carboxylate + NADH + H+ (R01248, EC 1.5.1.2). Catalysed by pyrroline-5-carboxylate reductase: proC (E1750_10285).
- L-Proline <=> (S)-1-Pyrroline-5-carboxylate. L-Proline + NADP+ <=> (S)-1-Pyrroline-5-carboxylate + NADPH + H+ (R01251, EC 1.5.1.2). Catalysed by pyrroline-5-carboxylate reductase: proC.
- L-Proline <=> (S)-1-Pyrroline-5-carboxylate. L-Proline + Quinone <=> (S)-1-Pyrroline-5-carboxylate + Hydroquinone (R01253, EC 1.5.5.2). Catalysed by proline dehydrogenase: E1750_00430.
- Links D-Glyceraldehyde and D-Glycerate. D-Glyceraldehyde + NAD+ + H2O <=> D-Glycerate + NADH + H+ (R01752, EC 1.2.1.3). Catalysed by aldehyde dehydrogenase (NAD+): E1750_02705.
- CDP-diacylglycerol <=> Phosphatidylserine. CDP-diacylglycerol + L-Serine <=> CMP + Phosphatidylserine (R01800, EC 2.7.8.8). Catalysed by CDP-diacylglycerol---serine O-phosphatidyltransferase: E1750_06045.
- Phosphatidylserine <=> Phosphatidylethanolamine. Phosphatidylserine <=> Phosphatidylethanolamine + CO2 (R02055, EC 4.1.1.65). Catalysed by phosphatidylserine decarboxylase: E1750_15500.
- Phosphatidate <=> CDP-diacylglycerol. CTP + Phosphatidate <=> Diphosphate + CDP-diacylglycerol (R01799, EC 2.7.7.41). Catalysed by phosphatidate cytidylyltransferase: E1750_15505.
- Phosphatidate <=> 1-Acyl-sn-glycerol 3-phosphate. Phosphatidate + CoA <=> 1-Acyl-sn-glycerol 3-phosphate + Acyl-CoA (R02241, EC 2.3.1.51). Catalysed by 1-acyl-sn-glycerol-3-phosphate acyltransferase: E1750_10480, E1750_10485, E1750_10620.
- 1,2-Diacyl-sn-glycerol <=> Phosphatidate. ATP + 1,2-Diacyl-sn-glycerol <=> ADP + Phosphatidate (R02240, EC 2.7.1.107). Catalysed by diacylglycerol kinase (ATP): E1750_00175.
- ADP <=> ATP. ATP + NDP <=> ADP + Nucleoside triphosphate (R00331, EC 2.7.4.6). Catalysed by nucleoside-diphosphate kinase: E1750_05740.
- L-Ornithine <=> L-Glutamate 5-semialdehyde. L-Ornithine + 2-Oxoglutarate <=> L-Glutamate 5-semialdehyde + L-Glutamate (R00667, EC 2.6.1.13). Catalysed by ornithine--oxo-acid transaminase: rocD (E1750_01780).
- L-Glutamate 5-semialdehyde <=> L-Glutamyl 5-phosphate. L-Glutamate 5-semialdehyde + Orthophosphate + NADP+ <=> L-Glutamyl 5-phosphate + NADPH + H+ (R03313, EC 1.2.1.41). Catalysed by glutamate-5-semialdehyde dehydrogenase: E1750_04255.
- N-Acetyl-L-glutamate 5-semialdehyde <=> N-Acetyl-L-glutamate 5-phosphate. N-Acetyl-L-glutamate 5-semialdehyde + Orthophosphate + NADP+ <=> N-Acetyl-L-glutamate 5-phosphate + NADPH + H+ (R03443, EC 1.2.1.38). Catalysed by N-acetyl-gamma-glutamyl-phosphate reductase: E1750_04240.
- S-Adenosylmethioninamine + Putrescine <=> Spermidine. S-Adenosylmethioninamine + Putrescine <=> 5'-Methylthioadenosine + Spermidine (R01920, EC 2.5.1.16). Catalysed by spermidine synthase: E1750_00370.
- sn-Glycerol 3-phosphate <=> Glycerone phosphate. sn-Glycerol 3-phosphate + NAD+ <=> Glycerone phosphate + NADH + H+ (R00842, EC 1.1.1.94). Catalysed by glycerol-3-phosphate dehydrogenase (NAD(P)+): E1750_11745.
- sn-Glycerol 3-phosphate <=> Glycerone phosphate. sn-Glycerol 3-phosphate + NADP+ <=> Glycerone phosphate + NADPH + H+ (R00844, EC 1.1.1.94). Catalysed by glycerol-3-phosphate dehydrogenase (NAD(P)+): E1750_11745.
- sn-Glycerol 3-phosphate <=> Glycerone phosphate. sn-Glycerol 3-phosphate + FAD <=> Glycerone phosphate + FADH2 (R00848, EC 1.1.5.3). Catalysed by glycerol-3-phosphate dehydrogenase subunit C: E1750_04400.
- D-Ribulose 5-phosphate <=> D-Xylulose 5-phosphate (R01529, EC 5.1.3.1). Catalysed by ribulose-phosphate 3-epimerase: E1750_07955.
- 2-Polyprenyl-6-methoxy-1,4-benzoquinone <=> 2-Polyprenyl-3-methyl-6-methoxy-1,4-benzoquinone. 2-Polyprenyl-6-methoxy-1,4-benzoquinone + S-Adenosyl-L-methionine <=> 2-Polyprenyl-3-methyl-6-methoxy-1,4-benzoquinone + S-Adenosyl-L-homocysteine (R08774). Catalysed by demethylmenaquinone methyltransferase / 2-methoxy-6-polyprenyl-1,4-benzoquinol methylase: ubiE.
- D-Fructose 6-phosphate <=> D-Fructose 1,6-bisphosphate. ATP + D-Fructose 6-phosphate <=> ADP + D-Fructose 1,6-bisphosphate (R00756, EC 2.7.1.11). Catalysed by 6-phosphofructokinase 1: pfkA (E1750_16375); ATP-dependent phosphofructokinase / diphosphate-dependent phosphofructokinase: E1750_06295.
- D-Fructose 1,6-bisphosphate <=> Glycerone phosphate + D-Glyceraldehyde 3-phosphate (R01068, EC 4.1.2.13). Catalysed by fructose-bisphosphate aldolase, class II: fbaA (E1750_08720).
- D-Glyceraldehyde 3-phosphate <=> Glycerone phosphate (R01015, EC 5.3.1.1). Catalysed by triosephosphate isomerase (TIM): E1750_05030.
- D-Glyceraldehyde 3-phosphate <=> 3-Phospho-D-glyceroyl phosphate. D-Glyceraldehyde 3-phosphate + Orthophosphate + NAD+ <=> 3-Phospho-D-glyceroyl phosphate + NADH + H+ (R01061, EC 1.2.1.12). Catalysed by glyceraldehyde 3-phosphate dehydrogenase (phosphorylating): gap (E1750_04510), gap (E1750_16380).
- D-Glyceraldehyde 3-phosphate + D-Fructose 6-phosphate <=> D-Erythrose 4-phosphate + D-Xylulose 5-phosphate. D-Fructose 6-phosphate + D-Glyceraldehyde 3-phosphate <=> D-Erythrose 4-phosphate + D-Xylulose 5-phosphate (R01067, EC 2.2.1.1). Catalysed by transketolase: E1750_13520, E1750_17275.
- D-Glyceraldehyde 3-phosphate + Sedoheptulose 7-phosphate <=> D-Xylulose 5-phosphate + D-Ribose 5-phosphate. Sedoheptulose 7-phosphate + D-Glyceraldehyde 3-phosphate <=> D-Ribose 5-phosphate + D-Xylulose 5-phosphate (R01641, EC 2.2.1.1). Catalysed by transketolase: E1750_13520, E1750_17275.
- D-Ribose 5-phosphate <=> 5-Phospho-alpha-D-ribose 1-diphosphate. ATP + D-Ribose 5-phosphate <=> AMP + 5-Phospho-alpha-D-ribose 1-diphosphate (R01049, EC 2.7.6.1). Catalysed by ribose-phosphate pyrophosphokinase: E1750_10090.
- D-Ribose 5-phosphate <=> D-Ribulose 5-phosphate (R01056, EC 5.3.1.6). Catalysed by ribose 5-phosphate isomerase B: rpiB (E1750_10870), E1750_17365.
- D-Glyceraldehyde 3-phosphate + Sedoheptulose 7-phosphate <=> D-Erythrose 4-phosphate + D-Fructose 6-phosphate. Sedoheptulose 7-phosphate + D-Glyceraldehyde 3-phosphate <=> D-Erythrose 4-phosphate + D-Fructose 6-phosphate (R08575, EC 2.2.1.2). Catalysed by transaldolase: fsa (E1750_13525), fsa (E1750_17280).
- D-Fructose 6-phosphate <=> D-Fructose 1,6-bisphosphate. D-Fructose 1,6-bisphosphate + H2O <=> D-Fructose 6-phosphate + Orthophosphate (R00762, EC 3.1.3.11). Catalysed by fructose-1,6-bisphosphatase I: E1750_12800.
- D-Fructose 6-phosphate <=> D-Fructose 1,6-bisphosphate. Diphosphate + D-Fructose 6-phosphate <=> Orthophosphate + D-Fructose 1,6-bisphosphate (R00764, EC 2.7.1.90). Catalysed by ATP-dependent phosphofructokinase / diphosphate-dependent phosphofructokinase: E1750_06295.
- 2-Oxoadipate <=> Glutaryl-CoA. 2-Oxoadipate + CoA + NAD+ <=> Glutaryl-CoA + CO2 + NADH + H+ (R01933, EC 1.2.1.-). Catalysed by dihydrolipoyl dehydrogenase: lpdA; 2-oxoglutarate dehydrogenase E2 component (dihydrolipoamide succinyltransferase): E1750_06405, odhB.
- Glutaryl-CoA <=> Crotonoyl-CoA. Glutaryl-CoA + Electron-transferring flavoprotein <=> Crotonoyl-CoA + Reduced electron-transferring flavoprotein + CO2 (R02488, EC 1.3.8.6). Catalysed by glutaryl-CoA dehydrogenase: E1750_09465.
- Indole <=> L-Tryptophan. L-Serine + Indole <=> L-Tryptophan + H2O (R00674, EC 4.2.1.20). Catalysed by tryptophan synthase alpha chain: E1750_04485; tryptophan synthase beta chain: trpB.
- L-Arginine <=> Urea + L-Ornithine. L-Arginine + H2O <=> L-Ornithine + Urea (R00551, EC 3.5.3.1). Catalysed by arginase: E1750_01785.
- L-Arginine <=> Agmatine. L-Arginine <=> Agmatine + CO2 (R00566, EC 4.1.1.19). Catalysed by arginine decarboxylase: E1750_00415.
- Agmatine <=> N-Carbamoylputrescine. Agmatine + H2O <=> N-Carbamoylputrescine + Ammonia (R01416, EC 3.5.3.12). Catalysed by agmatine deiminase: E1750_00755.
- Propanoyl-CoA <=> (S)-Methylmalonyl-CoA. ATP + Propanoyl-CoA + HCO3- <=> ADP + Orthophosphate + (S)-Methylmalonyl-CoA (R01859, EC 6.4.1.3). Catalysed by propionyl-CoA carboxylase beta subunit: E1750_05670.
- Prephenate <=> 3-(4-Hydroxyphenyl)pyruvate. Prephenate + NAD+ <=> 3-(4-Hydroxyphenyl)pyruvate + CO2 + NADH + H+ (R01728, EC 1.3.1.12). Catalysed by prephenate dehydrogenase: E1750_07780.
- Isocitrate <=> Oxalosuccinate. Isocitrate + NADP+ <=> Oxalosuccinate + NADPH + H+ (R01899, EC 1.1.1.42). Catalysed by isocitrate dehydrogenase: E1750_05640.
- Oxalosuccinate <=> 2-Oxoglutarate. Oxalosuccinate <=> 2-Oxoglutarate + CO2 (R00268, EC 1.1.1.42). Catalysed by isocitrate dehydrogenase: E1750_05640.
- (S)-Malate <=> Fumarate. (S)-Malate <=> Fumarate + H2O (R01082, EC 4.2.1.2). Catalysed by fumarate hydratase, class I: E1750_10320.
- D-Glucose 1-phosphate <=> alpha-D-Glucose 6-phosphate (R00959, EC 5.4.2.2). Catalysed by phosphoglucomutase: E1750_14975.
- alpha-D-Glucose 6-phosphate <=> beta-D-Glucose 6-phosphate (R02739, EC 5.3.1.9). Catalysed by glucose-6-phosphate isomerase: E1750_11795.
- D-Glucono-1,5-lactone 6-phosphate <=> 6-Phospho-D-gluconate. D-Glucono-1,5-lactone 6-phosphate + H2O <=> 6-Phospho-D-gluconate (R02035, EC 3.1.1.31). Catalysed by 6-phosphogluconolactonase: E1750_16135.
- alpha-D-Glucose 6-phosphate <=> beta-D-Fructose 6-phosphate (R02740, EC 5.3.1.9). Catalysed by glucose-6-phosphate isomerase: E1750_11795.
- alpha-D-Glucose 6-phosphate <=> D-Fructose 6-phosphate (R13199, EC 5.3.1.9). Catalysed by glucose-6-phosphate isomerase: E1750_11795.
- D-Glucose 1-phosphate <=> D-Glucose 6-phosphate (R08639, EC 5.4.2.2). Catalysed by phosphoglucomutase: E1750_14975.
- D-Glucose 6-phosphate <=> D-Glucose. ATP + D-Glucose <=> ADP + D-Glucose 6-phosphate (R00299, EC 2.7.1.2). Catalysed by glucokinase: E1750_03430.
- D-Glucose 6-phosphate <=> D-Fructose 6-phosphate (R00771, EC 5.3.1.9). Catalysed by glucose-6-phosphate isomerase: E1750_11795.
- Starch <=> D-Glucose 1-phosphate. Starch + Orthophosphate <=> Amylose + D-Glucose 1-phosphate (R02111, EC 2.4.1.1). Catalysed by glycogen phosphorylase: glgP (E1750_04935).
- Starch <=> Maltose + Dextrin. Starch <=> Dextrin + Maltose (R02112, EC 3.2.1.1). Catalysed by alpha-amylase: E1750_08965; maltose alpha-D-glucosyltransferase / alpha-amylase: E1750_02155.
- Maltodextrin <=> Maltose. Maltodextrin + H2O <=> Maltose (R11262, EC 3.2.1.1). Catalysed by alpha-amylase: E1750_08965; maltose alpha-D-glucosyltransferase / alpha-amylase: E1750_02155.
- Succinate <=> Succinyl-CoA. ATP + Succinate + CoA <=> ADP + Orthophosphate + Succinyl-CoA (R00405, EC 6.2.1.5). Catalysed by succinyl-CoA synthetase alpha subunit: sucD (E1750_01610); succinyl-CoA synthetase beta subunit: sucC (E1750_05745).
- Succinate <=> Fumarate. Quinone + Succinate <=> Hydroquinone + Fumarate (R02164, EC 1.3.5.1). Catalysed by succinate dehydrogenase flavoprotein subunit: E1750_09640; succinate dehydrogenase iron-sulfur subunit: E1750_09655; succinate dehydrogenase cytochrome b subunit: E1750_09635.
- L-Threonine <=> Glycine. L-Threonine <=> Glycine + Acetaldehyde (R00751, EC 4.1.2.48). Catalysed by threonine aldolase: E1750_04925.
- Links Echinenone and 3'-Hydroxyechinenone. Echinenone + 2 Reduced ferredoxin + H+ + Oxygen <=> 3'-Hydroxyechinenone + 2 Oxidized ferredoxin + H2O (R07561, EC 1.14.15.24). Catalysed by beta-carotene 3-hydroxylase: E1750_06750.
- Links 3'-Hydroxyechinenone and Adonixanthin. 3'-Hydroxyechinenone + 2 Reduced ferredoxin + H+ + Oxygen <=> Adonixanthin + 2 Oxidized ferredoxin + H2O (R07569, EC 1.14.15.24). Catalysed by beta-carotene 3-hydroxylase: E1750_06750.
- Echinenone <=> 3-Hydroxyechinenone. Echinenone + 2 Reduced ferredoxin + H+ + Oxygen <=> 3-Hydroxyechinenone + 2 Oxidized ferredoxin + H2O (R07562, EC 1.14.15.24). Catalysed by beta-carotene 3-hydroxylase: E1750_06750.
- 3-Hydroxyechinenone <=> Adonixanthin. 3-Hydroxyechinenone + 2 Reduced ferredoxin + H+ + Oxygen <=> Adonixanthin + 2 Oxidized ferredoxin + H2O (R07570, EC 1.14.15.24). Catalysed by beta-carotene 3-hydroxylase: E1750_06750.
- Penicillin <=> 6-Aminopenicillanate. Penicillin + H2O <=> Carboxylate + 6-Aminopenicillanate (R02170, EC 3.5.1.11). Catalysed by penicillin G amidase: E1750_07715.
- Fe-coproporphyrin III <=> Coproporphyrin III. Fe-coproporphyrin III + 2 H+ <=> Coproporphyrin III + Fe2+ (R11329, EC 4.99.1.9). Catalysed by protoporphyrin/coproporphyrin ferrochelatase: E1750_10435.
- Aminofructose 6-phosphate <=> Iminoerythrose 4-phosphate. Aminofructose 6-phosphate + D-Ribose 5-phosphate <=> Iminoerythrose 4-phosphate + Sedoheptulose 7-phosphate (R06590, EC 2.2.1.1). Catalysed by transketolase: E1750_13520, E1750_17275.
- AMP <=> ADP. ATP + AMP <=> 2 ADP (R00127, EC 2.7.4.3). Catalysed by adenylate kinase: E1750_14390.
- IMP <=> 1-(5'-Phosphoribosyl)-5-formamido-4-imidazolecarboxamide. IMP + H2O <=> 1-(5'-Phosphoribosyl)-5-formamido-4-imidazolecarboxamide (R01127, EC 3.5.4.10). Catalysed by phosphoribosylaminoimidazolecarboxamide formyltransferase / IMP cyclohydrolase: purH (E1750_08885).
- IMP <=> Xanthosine 5'-phosphate. IMP + NAD+ + H2O <=> Xanthosine 5'-phosphate + NADH + H+ (R01130, EC 1.1.1.205). Catalysed by IMP dehydrogenase: guaB (E1750_05455).
- Xanthosine 5'-phosphate <=> Xanthine. Xanthosine 5'-phosphate + Diphosphate <=> Xanthine + 5-Phospho-alpha-D-ribose 1-diphosphate (R02142, EC 2.4.2.8). Catalysed by hypoxanthine phosphoribosyltransferase: hpt (E1750_14385).
- Xanthosine 5'-phosphate <=> Xanthosine. Xanthosine 5'-phosphate + H2O <=> Xanthosine + Orthophosphate (R02719, EC 3.1.3.5). Catalysed by 5'-nucleotidase: E1750_03790; 5'/3'-nucleotidase: surE (E1750_08840).
- Xanthosine <=> Xanthine. Xanthosine + Orthophosphate <=> Xanthine + alpha-D-Ribose 1-phosphate (R02297, EC 2.4.2.1). Catalysed by purine-nucleoside phosphorylase: E1750_04520.
- L-Asparagine <=> L-Aspartate. L-Asparagine + H2O <=> L-Aspartate + Ammonia (R00485, EC 3.5.1.1). Catalysed by L-asparaginase: E1750_09845.
- Sulfate <=> Adenylyl sulfate. ATP + Sulfate <=> Diphosphate + Adenylyl sulfate (R00529, EC 2.7.7.4). Catalysed by sulfate adenylyltransferase subunit 1: E1750_13045; sulfate adenylyltransferase subunit 2: cysD (E1750_13040).
- L-Asparagine <=> L-Aspartate. ATP + L-Aspartate + L-Glutamine + H2O <=> AMP + Diphosphate + L-Asparagine + L-Glutamate (R00578, EC 6.3.5.4). Catalysed by asparagine synthase (glutamine-hydrolysing): asnB (E1750_06155), asnB (E1750_13770).
- N-Acetylornithine <=> L-Ornithine. N-Acetylornithine + H2O <=> Acetate + L-Ornithine (R00669, EC 3.5.1.16). Catalysed by acetylornithine deacetylase: E1750_04280.
- Ethanol <=> Acetaldehyde. Ethanol + NADP+ <=> Acetaldehyde + NADPH + H+ (R00746, EC 1.1.1.2). Catalysed by alcohol dehydrogenase (NADP+): E1750_00915.
- 5-Phosphoribosylamine <=> 5-Phospho-alpha-D-ribose 1-diphosphate. 5-Phosphoribosylamine + Diphosphate + L-Glutamate <=> L-Glutamine + 5-Phospho-alpha-D-ribose 1-diphosphate + H2O (R01072, EC 2.4.2.14). Catalysed by amidophosphoribosyltransferase: E1750_11880.
- L-Leucine <=> 4-Methyl-2-oxopentanoate. L-Leucine + 2-Oxoglutarate <=> 4-Methyl-2-oxopentanoate + L-Glutamate (R01090, EC 2.6.1.42). Catalysed by branched-chain amino acid aminotransferase: E1750_03600, E1750_14850.
- Butanoyl-CoA <=> Crotonoyl-CoA. Butanoyl-CoA + NAD+ <=> Crotonoyl-CoA + NADH + H+ (R01171, EC 1.3.1.44). Catalysed by enoyl-[acyl-carrier protein] reductase / trans-2-enoyl-CoA reductase (NAD+): E1750_03745.
- alpha-D-Glucose <=> beta-D-Glucose (R01602, EC 5.1.3.3). Catalysed by aldose 1-epimerase: E1750_03285, E1750_07505, E1750_17250.
- beta-D-Glucose <=> beta-D-Glucose 6-phosphate. ATP + beta-D-Glucose <=> ADP + beta-D-Glucose 6-phosphate (R01600, EC 2.7.1.2). Catalysed by glucokinase: E1750_03430.
- alpha-D-Glucose <=> alpha-D-Glucose 6-phosphate. ATP + alpha-D-Glucose <=> ADP + alpha-D-Glucose 6-phosphate (R01786, EC 2.7.1.2). Catalysed by glucokinase: E1750_03430.
- N-Acetylornithine <=> N-Acetyl-L-glutamate 5-semialdehyde. N-Acetylornithine + 2-Oxoglutarate <=> N-Acetyl-L-glutamate 5-semialdehyde + L-Glutamate (R02283, EC 2.6.1.11). Catalysed by acetylornithine/N-succinyldiaminopimelate aminotransferase: E1750_04245, E1750_15410.
- Bilirubin beta-diglucuronide <=> D-Urobilinogen. Bilirubin beta-diglucuronide + 2 H2O + 3 Reduced acceptor <=> D-Urobilinogen + 2 D-Glucuronate + 3 Acceptor (R04979, EC 3.2.1.31). Catalysed by beta-glucuronidase: E1750_16915.
- Prunasin <=> Mandelonitrile. Prunasin + H2O <=> Mandelonitrile + D-Glucose (R02558, EC 3.2.1.21). Catalysed by beta-glucosidase: E1750_10345, E1750_12255, bglX, E1750_16920, E1750_17010, E1750_17015, E1750_17025, E1750_17160.
- Prunasin <=> Amygdalin. Prunasin + D-Glucose <=> Amygdalin + H2O (R02985, EC 3.2.1.21). Catalysed by beta-glucosidase: E1750_10345, E1750_12255, bglX, E1750_16920, E1750_17010, E1750_17015, E1750_17025, E1750_17160.
- (S)-3-Hydroxybutanoyl-CoA <=> Crotonoyl-CoA. (S)-3-Hydroxybutanoyl-CoA <=> Crotonoyl-CoA + H2O (R03026, EC 4.2.1.150). Catalysed by short-chain-enoyl-CoA hydratase: E1750_10450.
- 5-Phosphoribosylamine <=> 5'-Phosphoribosylglycinamide. ATP + 5-Phosphoribosylamine + Glycine <=> ADP + Orthophosphate + 5'-Phosphoribosylglycinamide (R04144, EC 6.3.4.13). Catalysed by phosphoribosylamine---glycine ligase: purD (E1750_10975).
- 5'-Phosphoribosylglycinamide <=> 5'-Phosphoribosyl-N-formylglycinamide. 10-Formyltetrahydrofolate + 5'-Phosphoribosylglycinamide <=> Tetrahydrofolate + 5'-Phosphoribosyl-N-formylglycinamide (R04325, EC 2.1.2.2). Catalysed by phosphoribosylglycinamide formyltransferase 1: purN (E1750_11860).
- 5'-Phosphoribosyl-N-formylglycinamide <=> 2-(Formamido)-N1-(5'-phosphoribosyl)acetamidine. ATP + 5'-Phosphoribosyl-N-formylglycinamide + L-Glutamine + H2O <=> ADP + Orthophosphate + 2-(Formamido)-N1-(5'-phosphoribosyl)acetamidine + L-Glutamate (R04463, EC 6.3.5.3). Catalysed by phosphoribosylformylglycinamidine synthase: purL (E1750_01715).
- 2-(Formamido)-N1-(5'-phosphoribosyl)acetamidine <=> Aminoimidazole ribotide. ATP + 2-(Formamido)-N1-(5'-phosphoribosyl)acetamidine <=> ADP + Orthophosphate + Aminoimidazole ribotide (R04208, EC 6.3.3.1). Catalysed by phosphoribosylformylglycinamidine cyclo-ligase: E1750_15350.
- Aminoimidazole ribotide <=> 5-Carboxyamino-1-(5-phospho-D-ribosyl)imidazole. ATP + Aminoimidazole ribotide + HCO3- <=> ADP + Orthophosphate + 5-Carboxyamino-1-(5-phospho-D-ribosyl)imidazole (R07404, EC 6.3.4.18). Catalysed by 5-(carboxyamino)imidazole ribonucleotide synthase: E1750_14365.
- 5-Carboxyamino-1-(5-phospho-D-ribosyl)imidazole <=> 1-(5-Phospho-D-ribosyl)-5-amino-4-imidazolecarboxylate (R07405, EC 5.4.99.18). Catalysed by 5-(carboxyamino)imidazole ribonucleotide mutase: purE (E1750_14360).
- 1-(5-Phospho-D-ribosyl)-5-amino-4-imidazolecarboxylate <=> 1-(5'-Phosphoribosyl)-5-amino-4-(N-succinocarboxamide)-imidazole. ATP + 1-(5-Phospho-D-ribosyl)-5-amino-4-imidazolecarboxylate + L-Aspartate <=> ADP + Orthophosphate + 1-(5'-Phosphoribosyl)-5-amino-4-(N-succinocarboxamide)-imidazole (R04591, EC 6.3.2.6). Catalysed by phosphoribosylaminoimidazole-succinocarboxamide synthase: E1750_02775.
- 1-(5'-Phosphoribosyl)-5-amino-4-(N-succinocarboxamide)-imidazole <=> 1-(5'-Phosphoribosyl)-5-amino-4-imidazolecarboxamide. 1-(5'-Phosphoribosyl)-5-amino-4-(N-succinocarboxamide)-imidazole <=> Fumarate + 1-(5'-Phosphoribosyl)-5-amino-4-imidazolecarboxamide (R04559, EC 4.3.2.2). Catalysed by adenylosuccinate lyase: purB (E1750_05415).
- 1-(5'-Phosphoribosyl)-5-amino-4-imidazolecarboxamide <=> 1-(5'-Phosphoribosyl)-5-formamido-4-imidazolecarboxamide. 10-Formyltetrahydrofolate + 1-(5'-Phosphoribosyl)-5-amino-4-imidazolecarboxamide <=> Tetrahydrofolate + 1-(5'-Phosphoribosyl)-5-formamido-4-imidazolecarboxamide (R04560, EC 2.1.2.3). Catalysed by phosphoribosylaminoimidazolecarboxamide formyltransferase / IMP cyclohydrolase: purH.
- 2-Octaprenyl-6-methoxy-1,4-benzoquinone <=> 2-Octaprenyl-3-methyl-6-methoxy-1,4-benzoquinone. 2-Octaprenyl-6-methoxy-1,4-benzoquinone + S-Adenosyl-L-methionine <=> 2-Octaprenyl-3-methyl-6-methoxy-1,4-benzoquinone + S-Adenosyl-L-homocysteine (R04990). Catalysed by demethylmenaquinone methyltransferase / 2-methoxy-6-polyprenyl-1,4-benzoquinol methylase: ubiE.
- (S)-3-Methyl-2-oxopentanoic acid + Enzyme N6-(lipoyl)lysine <=> [Dihydrolipoyllysine-residue (2-methylpropanoyl)transferase] S-(2-methylbutanoyl)dihydrolipoyllysine + CO2 (R04225, EC 1.2.4.4). Catalysed by 2-oxoisovalerate dehydrogenase E1 component: E1750_01910.
- Enzyme N6-(dihydrolipoyl)lysine + NAD+ <=> Enzyme N6-(lipoyl)lysine + NADH + H+ (R07618, EC 1.8.1.4). Catalysed by dihydrolipoyl dehydrogenase: lpdA.

Other genes on the map:
- E1750_08895: pyruvate, phosphate dikinase [K01006; EC 2.7.9.1]
- E1750_00775: carbon-nitrogen hydrolase [K12251; EC 3.5.1.53]

Modules complete in this genome:
- Lysine biosynthesis, DAP aminotransferase pathway, aspartate => lysine (M00527)
- Valine/isoleucine biosynthesis, pyruvate => valine / 2-oxobutanoate => isoleucine (M00019)
- Cysteine biosynthesis, serine => cysteine (M00021)
- Tryptophan biosynthesis, chorismate => tryptophan (M00023)
- C10-C20 isoprenoid biosynthesis, bacteria (M00364)
- Histidine biosynthesis, PRPP => histidine (M00026)
- Threonine biosynthesis, aspartate => homoserine => threonine (M00018)
- Heme biosynthesis, plants and bacteria, glutamate => heme (M00121)
- Leucine biosynthesis, 2-oxoisovalerate => 2-oxoisocaproate (M00432)
- dTDP-L-Rha biosynthesis, Glc-1P => dTDP-L-Rha (M00793)

Related pathways:
- Glycolysis / Gluconeogenesis; Citrate cycle (TCA cycle); Pentose phosphate pathway; Ascorbate and aldarate metabolism; Ubiquinone and other terpenoid-quinone biosynthesis; Arginine biosynthesis; Purine metabolism; Alanine, aspartate and glutamate metabolism; Glycine, serine and threonine metabolism; Monobactam biosynthesis; Cysteine and methionine metabolism; Valine, leucine and isoleucine degradation; Valine, leucine and isoleucine biosynthesis; Lysine biosynthesis; Penicillin and cephalosporin biosynthesis; Carbapenem biosynthesis; Histidine metabolism; Tryptophan metabolism; Phenylalanine, tyrosine and tryptophan biosynthesis; Novobiocin biosynthesis; Cyanoamino acid metabolism; Starch and sucrose metabolism; Streptomycin biosynthesis; Polyketide sugar unit biosynthesis; Acarbose and validamycin biosynthesis; Glycerophospholipid metabolism; alpha-Linolenic acid metabolism; Glyoxylate and dicarboxylate metabolism; Butanoate metabolism; Riboflavin metabolism; Pantothenate and CoA biosynthesis; Porphyrin metabolism; Terpenoid backbone biosynthesis; Carotenoid biosynthesis; Biosynthesis of various plant secondary metabolites; Biosynthesis of vancomycin group antibiotics
